One subsystem of AGORA2 Staphylococcus aureus M0210, a genome-scale metabolic model of Staphylococcus aureus M0210, version 2.01: 74 reactions and 32 genes.

reaction | equation | compartment | EC | gene rule | PMID
CDP-glycerol polyglycerophosphate glycerophosphotransferase | N-Acetyl-beta-D-mannosaminyl-1,4-N-acetyl-D- glucosaminyldiphosphoundecaprenol + 45 CDPglycerol ⇌ 45 CMP + 45 H+ + Prenol-45n teichoic acid | cytosol | - | B954_RS15280 and unknown gene | -
D-alanine-polyphosphoribitol ligase | 45 D-alanine + 45 ATP + Prenol-45n teichoic acid → 45 AMP + 45 H2O + 45 Diphosphate + Prenol-45n teichoic acid-alanine substituted | cytosol | - | B954_RS16280 and B954_RS16270 and B954_RS16285 and B954_RS16275 | -
Teichoic acid D-alanine substituted export | Peptidoglycan polymer (n-1 subunits) + Prenol-45n teichoic acid-alanine substituted ⇌ glycerol teichoic acid (n=45), linked, D-ala substituted + Undecaprenyl phosphate | cytosol | - | (B954_RS07925 or B954_RS15270) and (B954_RS07920 or B954_RS15275) | -
UDP-N-acetylglucosamine:undecaprenylphosphate N-acetylglucosamine -1-phosphate transferase | UDP-N-acetyl-alpha-D-glucosamine(2-) + Undecaprenyl phosphate → UMP + Undecaprenyl diphospho N-acetyl-glucosamine | cytosol | 2.7.8.33 | B954_RS15815 | -
Minor teichoic acid synthesis (n=30) | H2O + 30 UDP-N-acetyl-D-galactosamine(2-) + 30 UDPglucose ⇌ minor teichoic acid (acetylgalactosamine glucose phosphate, n=30) + 30 UDP + 30 UMP | cytosol | - | - | -
teichuronic acid n=45 unlinked GalNAc-GlcA repeated | 45 UDP-N-acetyl-D-galactosamine(2-) + 45 UDP-D-glucuronate ⇌ 45 H+ + teichuronic acid (GlcA + GalNac, 45 repeating unit) + 45 UDP + 45 UMP | cytosol | - | unknown genes and B954_RS12815 and unknown genes | -
phospho-N-acetylmuramoyl-pentapeptide-transferase (gamma-glutamate) | UDP-N-acetylmuramoyl-L-alanyl-gamma-D-glutamyl-L-lysyl-D-alanyl-D-alanine + Undecaprenyl phosphate → Undecaprenyl-diphospho-N-acetylmuramoyl-L-alanyl-gamma-D-glutamyl-L-lysyl-D-alanyl-D-alanine + UMP | cytosol | 2.7.8.13 | B954_RS04385 | -
UDP-N-acetylglucosamine-N-acetylmuramyl-(pentapeptide)pyrophosphoryl-undecaprenol N-acetylglucosamine transferase | Undecaprenyl-diphospho-N-acetylmuramoyl-L-alanyl-gamma-D-glutamyl-L-lysyl-D-alanyl-D-alanine + UDP-N-acetyl-alpha-D-glucosamine(2-) → H+ + Undecaprenyl-diphospho-N-acetylmuramoyl-(N-acetylglucosamine)-L-alanyl-gamma-D-glutamyl-L-lysyl-D-alanyl-D-alanine + UDP | cytosol | 2.4.1.227 | B954_RS05560 | -
glutamine synthetase (uaaGgla) | ATP + Ammonium + Undecaprenyl-diphospho-N-acetylmuramoyl-(N-acetylglucosamine)-L-alanyl-gamma-D-glutamyl-L-lysyl-D-alanyl-D-alanine → ADP + H+ + phosphate + Undecaprenyl-diphospho-N-acetylmuramoyl-(N-acetylglucosamine)-L-alanyl-D-isoglutaminyl-L-lysyl-D-alanyl-D-alanine | cytosol | 6.3.1.2 | B954_RS05015 | -
phospho-N-acetylmuramoyl-pentapeptide-transferase (meso-2,6-diaminopimelate) | Undecaprenyl phosphate + UDP-N-acetylmuramoyl-L-alanyl-D-glutamyl-meso-2,6-diaminopimeloyl-D-alanyl-D-alanine → Undecaprenyl-diphospho-N-acetylmuramoyl-L-alanyl-D-glutamyl-meso-2,6-diaminopimeloyl-D-alanyl-D-alanine + UMP | cytosol | 2.7.8.13 | B954_RS04385 | -
UDP-N-acetylglucosamine-N-acetylmuramyl-(pentapeptide)pyrophosphoryl-undecaprenol N-acetylglucosamine transferase | UDP-N-acetyl-alpha-D-glucosamine(2-) + Undecaprenyl-diphospho-N-acetylmuramoyl-L-alanyl-D-glutamyl-meso-2,6-diaminopimeloyl-D-alanyl-D-alanine → H+ + Undecaprenyl-diphospho-N-acetylmuramoyl-(N-acetylglucosamine)-L-ala-D-glu-meso-2,6-diaminopimeloyl-D-ala-D-ala + UDP | cytosol | 2.4.1.227 | B954_RS05560 | -
glutamine synthetase (uaagmda) | ATP + Ammonium + Undecaprenyl-diphospho-N-acetylmuramoyl-(N-acetylglucosamine)-L-ala-D-glu-meso-2,6-diaminopimeloyl-D-ala-D-ala → ADP + H+ + phosphate + Undecaprenyl-diphospho-N-acetylmuramoyl-(N-acetylglucosamine)-L-alanyl-D-glutaminyl-meso-2,6-diaminopimeloyl-D-alanyl-D-alanine | cytosol | 6.3.1.2 | B954_RS05015 | -
Peptidoglycan subunit synthesis | Peptidoglycan polymer (n-1 subunits) + H+ + Undecaprenyl-diphospho-N-acetylmuramoyl-(N-acetylglucosamine)-L-ala-D-glu-meso-2,6-diaminopimeloyl-D-ala-D-ala → Peptidoglycan polymer (n subunits) + CO2 + Undecaprenyl diphosphate | cytosol | - | B954_RS05710 or B954_RS07065 | -
undecaprenyl-diphosphatase | H2O + Undecaprenyl diphosphate → H+ + phosphate + Undecaprenyl phosphate | cytosol | 3.6.1.27 | B954_RS15500 | -
Teichoic acid glucose substituted export | Peptidoglycan polymer (n-1 subunits) + Prenol-45n teichoic acid-glucose substituted ⇌ glycerol teichoic acid (n=45), linked, glucose substituted + Undecaprenyl phosphate | cytosol | - | (B954_RS15270 or B954_RS07925) and (B954_RS07920 or B954_RS15275) | -
Teichoic acid unsubstituted export | Peptidoglycan polymer (n-1 subunits) + Prenol-45n teichoic acid ⇌ glycerol teichoic acid (n=45), linked, unsubstituted + Undecaprenyl phosphate | cytosol | - | (B954_RS07925 or B954_RS15270) and (B954_RS07920 or B954_RS15275) | -
Polyglycerol-phosphate alpha-glucosyltransferase | Prenol-45n teichoic acid + 45 UDPglucose ⇌ 45 H+ + Prenol-45n teichoic acid-glucose substituted + 45 UDP | cytosol | - | B954_RS18055 or B954_RS14920 or B954_RS14915 | -
glucosamine-1-phosphate N-acetyltransferase | Acetyl-CoA + D-Glucosamine 1-phosphate → N-Acetyl-D-glucosamine 1-phosphate + CoA + H+ | cytosol | 2.3.1.157 | 1224921.3.2072_5_4.peg | -
glutamine synthetase (uaaAgld) | ATP + Ammonium + Undecaprenyl-diphospho-N-acetylmuramoyl-(N-acetylglucosamine)-L-alanyl-D-glutamyl-L-lysyl-D-alanyl-D-alanine → ADP + H+ + phosphate + Undecaprenyl-diphospho-N-acetylmuramoyl-(N-acetylglucosamine)-L-alanyl-D-glutaminyl-L-lysyl-D-alanyl-D-alanine | cytosol | 6.3.1.2 | B954_RS05015 | -
Hexadecanoyl(palmitoyl)-glycerol-3-phosphate O-acyltransferase | Glycerol 3-phosphate + fa6coa,Iso-C16:0 CoA Isohexadecanoyl-CoA ⇌ 1-hexadecanoyl-sn-glycerol 3-phosphate + CoA | cytosol | - | B954_RS05240 and B954_RS04615 | -
isoheptadecanoyl-UDP-glucosyltransferase (monoglucosyl) | 1,2-Diisoheptadecanoyl-sn-glycerol + UDPglucose ⇌ H+ + Monoglucosyl-1,2 diisoheptadecanoylglycerol + UDP | cytosol | - | B954_RS16680 | -
isoheptadecanoyl-UDP-glucosyltransferase (diglucosyl) | Monoglucosyl-1,2 diisoheptadecanoylglycerol + UDPglucose ⇌ Diglucosyl-1,2 diisoheptadecanoylglycerol + H+ + UDP | cytosol | - | B954_RS16680 | -
isoheptadecanoyl-lipoteichoic acid synthesis (n=24), linked, unsubstituted | 24 CDPglycerol + Diglucosyl-1,2 diisoheptadecanoylglycerol ⇌ 24 CMP + 24 H+ + Isoheptadecanoyllipoteichoic acid (n=24), linked, unsubstituted | cytosol | 2.7.8.12 | - | -
Isoheptadecanoyl-lipoteichoic acid synthesis n=24 linked glucose substituted | Isoheptadecanoyllipoteichoic acid (n=24), linked, unsubstituted + 24 UDPglucose ⇌ 24 H+ + Isoheptadecanoyllipoteichoic acid (n=24), linked, glucose substituted + 24 UDP | cytosol | - | B954_RS18055 or B954_RS14920 or B954_RS14915 | -
Isoheptadecanoyl-lipoteichoic acid synthesis n=24 unlinked D-alanine substituted | 24 D-alanine + 24 ATP + Isoheptadecanoyllipoteichoic acid (n=24), linked, unsubstituted → 24 AMP + 24 H2O + Isoheptadecanoyllipoteichoic acid (n=24), linked, D-alanine substituted + 24 Diphosphate | cytosol | - | B954_RS16285 | -
isoheptadecanoyl-lipoteichoic acid synthesis (n=24), linked, N-acetylglucosamine substituted | Isoheptadecanoyllipoteichoic acid (n=24), linked, unsubstituted + 24 UDP-N-acetyl-alpha-D-glucosamine(2-) ⇌ 24 H+ + Isoheptadecanoyllipoteichoic acid (n=24), linked, N-acetyl-D-glucosamine + 24 UDP | cytosol | 2.7.8.- | B954_RS15815 | -
isopentadecanoyl-UDP-glucosyltransferase (monoglucosyl) | 1,2-Diisopentadecanoyl-sn-glycerol + UDPglucose ⇌ H+ + Monoglucosyl-1,2 diisopentadecanoylglycerol + UDP | cytosol | - | B954_RS16680 | -
isopentadecanoyl-UDP-glucosyltransferase (diglucosyl) | Monoglucosyl-1,2 diisopentadecanoylglycerol + UDPglucose ⇌ Diglucosyl-1,2 diisopentadecanoylglycerol + H+ + UDP | cytosol | - | B954_RS16680 | -
isotetradecanoyl-UDP-glucosyltransferase (monoglucosyl) | 1,2-Diisotetradecanoyl-sn-glycerol + UDPglucose ⇌ H+ + Monoglucosyl-1,2 diisotetradecanoylglycerol + UDP | cytosol | - | B954_RS16680 | -
isotetradecanoyl-UDP-glucosyltransferase (diglucosyl) | Monoglucosyl-1,2 diisotetradecanoylglycerol + UDPglucose ⇌ Diglucosyl-1,2 diisotetradecanoylglycerol + H+ + UDP | cytosol | - | B954_RS16680 | -
isohexadecanoyl-UDP-glucosyltransferase (monoglucosyl) | 1,2-Diisohexadecanoyl-sn-glycerol + UDPglucose ⇌ H+ + Monoglucosyl-1,2 diisohexadecanoylglycerol + UDP | cytosol | - | B954_RS16680 | -
isohexadecanoyl-UDP-glucosyltransferase (diglucosyl) | Monoglucosyl-1,2 diisohexadecanoylglycerol + UDPglucose ⇌ Diglucosyl-1,2 diisohexadecanoylglycerol + H+ + UDP | cytosol | - | B954_RS16680 | -
Myristoyl-UDP-glucosyltransferase monoglucosyl | 1,2-Diacyl-sn-glycerol (ditetradecanoyl, n-C14:0) + UDPglucose ⇌ H+ + Monoglucosyl-1,2 dimyristoylglycerol + UDP | cytosol | - | B954_RS16680 | -
Myristoyl-UDP-glucosyltransferase diglucosyl | Monoglucosyl-1,2 dimyristoylglycerol + UDPglucose ⇌ Diglucosyl-1,2 dimyristoylglycerol + H+ + UDP | cytosol | - | B954_RS16680 | -
phosphoglucosamine mutase | D-Glucosamine 1-phosphate ⇌ D-Glucosamine 6-phosphate | cytosol | 5.4.2.10 | 1224921.3.1068_3.peg or 1224921.3.1395_3.peg | -
Palmitoyl-UDP-glucosyltransferase monoglucosyl | 1,2-Diacyl-sn-glycerol (dihexadecanoyl, n-C16:0) + UDPglucose ⇌ H+ + Monoglucosyl-1,2 dipalmitoylglycerol + UDP | cytosol | - | B954_RS16680 | -
Palmitoyl-UDP-glucosyltransferase diglucosyl | Monoglucosyl-1,2 dipalmitoylglycerol + UDPglucose ⇌ Diglucosyl-1,2 dipalmitoylglycerol + H+ + UDP | cytosol | - | B954_RS16680 | -
Stearoyl-glycerol-3-phosphate O-acyltransferase | Glycerol 3-phosphate + Stearoyl-CoA (n-C18:0CoA) → 1-octadecanoyl-sn-glycerol 3-phosphate + CoA | cytosol | - | B954_RS04615 and B954_RS05240 | -
Stearoyl-UDP-glucosyltransferase monoglucosyl | 1,2-Diacyl-sn-glycerol (dioctadecanoyl, n-C18:0) + UDPglucose → H+ + Monoglucosyl-1,2 distearoylglycerol + UDP | cytosol | - | B954_RS16680 | -
Stearoyl-UDP-glucosyltransferase diglucosyl | Monoglucosyl-1,2 distearoylglycerol + UDPglucose → Diglucosyl-1,2 distearoylglycerol + H+ + UDP | cytosol | - | B954_RS16680 | -
stearoyl-lipoteichoic acid synthesis (n=24), linked, unsubstituted | 24 CDPglycerol + Diglucosyl-1,2 distearoylglycerol ⇌ 24 CMP + 24 H+ + Stearoyllipoteichoic acid (n=24), linked, unsubstituted | cytosol | 2.7.8.12 | - | -
Stearoyl-lipoteichoic acsd synthesis n=24 linked glucose substituted | Stearoyllipoteichoic acid (n=24), linked, unsubstituted + 24 UDPglucose ⇌ 24 H+ + Stearoyllipoteichoic acid (n=24), linked, glucose substituted + 24 UDP | cytosol | - | B954_RS14920 or B954_RS14915 or B954_RS18055 | -
Stearoyl-lipoteichoic acid synthesis n=24 unlinked D-alanine substituted | 24 D-alanine + 24 ATP + Stearoyllipoteichoic acid (n=24), linked, unsubstituted → 24 AMP + 24 H2O + 24 Diphosphate + Stearoyllipoteichoic acid (n=24), linked, D-alanine substituted | cytosol | - | B954_RS16285 | -
stearoyl-lipoteichoic acid synthesis (n=24), linked, N-acetylglucosamine substituted | Stearoyllipoteichoic acid (n=24), linked, unsubstituted + 24 UDP-N-acetyl-alpha-D-glucosamine(2-) ⇌ 24 H+ + Stearoyllipoteichoic acid (n=24), linked, N-acetyl-D-glucosamine + 24 UDP | cytosol | 2.7.8.- | B954_RS15815 | -
Tetradecanoyl-CoA(myristoyl)-glycerol-3-phosphate O-acyltransferase | Glycerol 3-phosphate + Tetradecanoyl-CoA (n-C14:0CoA) ⇌ 1-tetradecanoyl-sn-glycerol 3-phosphate + CoA | cytosol | - | B954_RS04615 and B954_RS05240 | -
anteisoheptadecanoyl-lipoteichoic acid synthesis (n=24), linked, unsubstituted | 24 CDPglycerol + Diglucosyl-1,2 dianteisoheptadecanoylglycerol ⇌ Anteisoheptadecanoyllipoteichoic acid (n=24), linked, unsubstituted + 24 CMP + 24 H+ | cytosol | 2.7.8.12 | - | -
Anteisoheptadecanoyl-lipoteichoic acid synthesis n=24 linked glucose substituted | Anteisoheptadecanoyllipoteichoic acid (n=24), linked, unsubstituted + 24 UDPglucose ⇌ Anteisoheptadecanoyllipoteichoic acid (n=24), linked, glucose substituted + 24 H+ + 24 UDP | cytosol | - | B954_RS18055 or B954_RS14920 or B954_RS14915 | -
Anteisoheptadecanoyl-lipoteichoic acid synthesis n=24 unlinked D-alanine substituted | Anteisoheptadecanoyllipoteichoic acid (n=24), linked, unsubstituted + 24 D-alanine + 24 ATP → Anteisoheptadecanoyllipoteichoic acid (n=24), linked, D-alanine substituted + 24 AMP + 24 H2O + 24 Diphosphate | cytosol | - | B954_RS16285 | -
anteisoheptadecanoyl-lipoteichoic acid synthesis (n=24), linked, N-acetylglucosamine substituted | Anteisoheptadecanoyllipoteichoic acid (n=24), linked, unsubstituted + 24 UDP-N-acetyl-alpha-D-glucosamine(2-) ⇌ Anteisoheptadecanoyllipoteichoic acid (n=24), linked, N-acetyl-D-glucosamine + 24 H+ + 24 UDP | cytosol | 2.7.8.- | B954_RS15815 | -
Myristoyl-lipoteichoic acid synthesis n=24 linked glucose substituted | Myristoyllipoteichoic acid (n=24), linked, unsubstituted + 24 UDPglucose ⇌ 24 H+ + Myristoyllipoteichoic acid (n=24), linked, glucose substituted + 24 UDP | cytosol | - | B954_RS14915 or B954_RS14920 or B954_RS18055 | -
Palmitoyl-lipoteichoic acid synthesis n=24 linked glucose substituted | Palmitoyllipoteichoic acid (n=24), linked, unsubstituted + 24 UDPglucose ⇌ 24 H+ + Palmitoyllipoteichoic acid (n=24), linked, glucose substituted + 24 UDP | cytosol | - | B954_RS18055 or B954_RS14915 or B954_RS14920 | -
Anteisopentadecanoyl-lipoteichoic acid synthesis n=24 linked glucose substituted | Anteisopentadecanoyllipoteichoic acid (n=24), linked, unsubstituted + 24 UDPglucose ⇌ Anteisopentadecanoyllipoteichoic acid (n=24), linked, glucose substituted + 24 H+ + 24 UDP | cytosol | - | B954_RS18055 or B954_RS14915 or B954_RS14920 | -
Isotetradecanoyl-lipoteichoic acid synthesis n=24 linked glucose substituted | Isotetradecanoyllipoteichoic acid (n=24), linked, unsubstituted + 24 UDPglucose ⇌ 24 H+ + Isotetradecanoyllipoteichoic acid (n=24), linked, glucose substituted + 24 UDP | cytosol | - | B954_RS14915 or B954_RS14920 or B954_RS18055 | -
Isopentadecanoyl-lipoteichoic acid synthesis n=24 linked glucose substituted | Isopentadecanoyllipoteichoic acid (n=24), linked, unsubstituted + 24 UDPglucose ⇌ 24 H+ + Isopentadecanoyllipoteichoic acid (n=24), linked, glucose substituted + 24 UDP | cytosol | - | B954_RS14920 or B954_RS14915 or B954_RS18055 | -
Isohexadecanoyl-lipoteichoic acid synthesis n=24 linked glucose substituted | Isohexadecanoyllipoteichoic acid (n=24), linked, unsubstituted + 24 UDPglucose ⇌ 24 H+ + Isohexadecanoyllipoteichoic acid (n=24), linked, glucose substituted + 24 UDP | cytosol | - | B954_RS14920 or B954_RS14915 or B954_RS18055 | -
Myristoyl-lipoteichoic acid synthesis n=24 unlinked D-alanine substituted | 24 D-alanine + 24 ATP + Myristoyllipoteichoic acid (n=24), linked, unsubstituted → 24 AMP + 24 H2O + Myristoyllipoteichoic acid (n=24), linked, D-alanine substituted + 24 Diphosphate | cytosol | - | B954_RS16285 | -
Palmitoyl-lipoteichoic acid synthesis n=24 unlinked D-alanine substituted | 24 D-alanine + 24 ATP + Palmitoyllipoteichoic acid (n=24), linked, unsubstituted → 24 AMP + 24 H2O + Palmitoyllipoteichoic acid (n=24), linked, D-alanine substituted + 24 Diphosphate | cytosol | - | B954_RS16285 | -
Anteisopentadecanoyl-lipoteichoic acid synthesis n=24 unlinked D-alanine substituted | Anteisopentadecanoyllipoteichoic acid (n=24), linked, unsubstituted + 24 D-alanine + 24 ATP → Anteisopentadecanoyllipoteichoic acid (n=24), linked, D-alanine substituted + 24 AMP + 24 H2O + 24 Diphosphate | cytosol | - | B954_RS16285 | -
Isotetradecanoyl-lipoteichoic acid synthesis n=24 unlinked D-alanine substituted | 24 D-alanine + 24 ATP + Isotetradecanoyllipoteichoic acid (n=24), linked, unsubstituted → 24 AMP + 24 H2O + Isotetradecanoyllipoteichoic acid (n=24), linked, D-alanine substituted + 24 Diphosphate | cytosol | - | B954_RS16285 | -
Isopentadecanoyl-lipoteichoic acid synthesis n=24 unlinked D-alanine substituted | 24 D-alanine + 24 ATP + Isopentadecanoyllipoteichoic acid (n=24), linked, unsubstituted → 24 AMP + 24 H2O + Isopentadecanoyllipoteichoic acid (n=24), linked, D-alanine substituted + 24 Diphosphate | cytosol | - | B954_RS16285 | -
Isohexadecanoyl-lipoteichoic acid synthesis n=24 unlinked D-alanine substituted | 24 D-alanine + 24 ATP + Isohexadecanoyllipoteichoic acid (n=24), linked, unsubstituted → 24 AMP + 24 H2O + Isohexadecanoyllipoteichoic acid (n=24), linked, D-alanine substituted + 24 Diphosphate | cytosol | - | B954_RS16285 | -
myristoyl-lipoteichoic acid synthesis (n=24), linked, N-acetylglucosamine substituted | Myristoyllipoteichoic acid (n=24), linked, unsubstituted + 24 UDP-N-acetyl-alpha-D-glucosamine(2-) ⇌ 24 H+ + Myristoyllipoteichoic acid (n=24), linked, N-acetyl-D-glucosamine + 24 UDP | cytosol | 2.7.8.- | B954_RS15815 | -
palmitoyl-lipoteichoic acid synthesis (n=24), linked, N-acetylglucosamine substituted | Palmitoyllipoteichoic acid (n=24), linked, unsubstituted + 24 UDP-N-acetyl-alpha-D-glucosamine(2-) ⇌ 24 H+ + Palmitoyllipoteichoic acid (n=24), linked, N-acetyl-D-glucosamine + 24 UDP | cytosol | 2.7.8.- | B954_RS15815 | -
anteisopentadecanoyl-lipoteichoic acid synthesis (n=24), linked, N-acetylglucosamine substituted | Anteisopentadecanoyllipoteichoic acid (n=24), linked, unsubstituted + 24 UDP-N-acetyl-alpha-D-glucosamine(2-) ⇌ Anteisopentadecanoyllipoteichoic acid (n=24), linked, N-acetyl-D-glucosamine + 24 H+ + 24 UDP | cytosol | 2.7.8.- | B954_RS15815 | -
isotetradecanoyl-lipoteichoic acid synthesis (n=24), linked, N-acetylglucosamine substituted | Isotetradecanoyllipoteichoic acid (n=24), linked, unsubstituted + 24 UDP-N-acetyl-alpha-D-glucosamine(2-) ⇌ 24 H+ + Isotetradecanoyllipoteichoic acid (n=24), linked, N-acetyl-D-glucosamine + 24 UDP | cytosol | 2.7.8.- | B954_RS15815 | -
isopentadecanoyl-lipoteichoic acid synthesis (n=24), linked, N-acetylglucosamine substituted | Isopentadecanoyllipoteichoic acid (n=24), linked, unsubstituted + 24 UDP-N-acetyl-alpha-D-glucosamine(2-) ⇌ 24 H+ + Isopentadecanoyllipoteichoic acid (n=24), linked, N-acetyl-D-glucosamine + 24 UDP | cytosol | 2.7.8.- | B954_RS15815 | -
isohexadecanoyl-lipoteichoic acid synthesis (n=24), linked, N-acetylglucosamine substituted | Isohexadecanoyllipoteichoic acid (n=24), linked, unsubstituted + 24 UDP-N-acetyl-alpha-D-glucosamine(2-) ⇌ 24 H+ + Isohexadecanoyllipoteichoic acid (n=24), linked, N-acetyl-D-glucosamine + 24 UDP | cytosol | 2.7.8.- | B954_RS15815 | -
UDP-N-acetylenolpyruvoylglucosamine reductase | H+ + NADPH + UDP-N-acetyl-3-O-(1-carboxyvinyl)-D-glucosamine → NADP+ + UDP-N-acetylmuramate | cytosol | 1.1.1.158 | B954_RS15770 | -
UDP-N-acetylmuramoyl-L-alanine synthetase | L-alanine + ATP + UDP-N-acetylmuramate → ADP + H+ + phosphate + UDP-N-acetylmuramoyl-L-alanine | cytosol | 6.3.2.8 | B954_RS07115 | -
UDP-N-acetylmuramoyl-L-alanyl-D-glutamate synthetase | ATP + D-Glutamate + UDP-N-acetylmuramoyl-L-alanine → ADP + H+ + phosphate + UDP-N-acetylmuramoyl-L-alanyl-D-glutamate | cytosol | 6.3.2.9 | B954_RS04390 | -
UDP-N-acetylmuramoyl-L-alanyl-D-glutamyl-meso-2,6-diaminopimelate synthetase | meso-2,6-Diaminoheptanedioate + ATP + UDP-N-acetylmuramoyl-L-alanyl-D-glutamate → ADP + H+ + phosphate + UDP-N-acetylmuramoyl-L-alanyl-D-gamma-glutamyl-meso-2,6-diaminopimelate | cytosol | 6.3.2.13 | - | -
UDP-N-acetylmuramoyl-L-alanyl-D-glutamyl-meso-2,6-diaminopimeloyl-D-alanyl-D-alanine synthetase | D-Alanyl-D-alanine + ATP + UDP-N-acetylmuramoyl-L-alanyl-D-gamma-glutamyl-meso-2,6-diaminopimelate → ADP + H+ + phosphate + UDP-N-acetylmuramoyl-L-alanyl-D-glutamyl-meso-2,6-diaminopimeloyl-D-alanyl-D-alanine | cytosol | 6.3.2.15 | - | -
Undecaprenyl diphosphate synthase | Farnesyl diphosphate + 8 Isopentenyl diphosphate → 8 Diphosphate + Undecaprenyl diphosphate | cytosol | 2.5.1.31 | B954_RS04775 | -
URFGTT | 2-Octaprenyl-6-methoxy-1,4-benzoquinone + S-Adenosyl-L-methionine → 2-Octaprenyl-3-methyl-6-methoxy-1,4-benzoquinone + S-Adenosyl-L-homocysteine + H+ | cytosol | 2.1.1.- | 1224921.3.1867_13.peg or 1224921.3.355_13.peg | -

Subsystem: Cell wall biosynthesis